n-Phenylalkanoic acid degradation in Bacillus subtilis subsp. subtilis str. 168
Subsystem of Bacillus subtilis subsp. subtilis str. 168 SEED model (ModelSEED/ProjectNotebooks), a genome-scale metabolic model of Bacillus subtilis subsp. subtilis str. 168. It holds 8 reactions and 9 genes.

1. Hexanoyl-CoA:acetyl-CoA C-acyltransferase (rxn03248), EC 2.3.1.16
   Acetyl-CoA + Hexanoyl-CoA ⇌ CoA + 3-Oxooctanoyl-CoA  (cytosol)
   Genes: (peg.1035) or (peg.2421) or (peg.3288)

2. Lauroyl-CoA:acetyl-CoA C-acyltransferase (rxn06510), EC 2.3.1.16
   Acetyl-CoA + Lauroyl-CoA ⇌ CoA + 3-Oxotetradecanoyl-CoA  (cytosol)
   Genes: (peg.1035) or (peg.2421) or (peg.3288)

3. Palmitate:CoA ligase (AMP-forming) (rxn00947), EC 6.2.1.3
   ATP + CoA + H+ + Palmitate → PPi + AMP + Palmitoyl-CoA  (cytosol)
   Genes: (peg.1027) or (peg.1036) or (peg.1720) or (peg.1829) or (peg.2859) or (peg.417)

4. myristoyl-CoA:acetylCoA C-myristoyltransferase (rxn02804), EC 2.3.1.16
   Acetyl-CoA + Myristoyl-CoA ⇌ CoA + 3-Oxopalmitoyl-CoA  (cytosol)
   Genes: (peg.1035) or (peg.2421) or (peg.3288)

5. Acetyl-CoA:acetyl-CoA C-acetyltransferase (rxn00874), EC 2.3.1.9
   Acetyl-CoA + Butyryl-CoA ⇌ CoA + 3-Oxohexanoyl-CoA  (cytosol)
   Genes: (peg.1035) or (peg.2421) or (peg.3288)

6. Decanoyl-CoA:acetyl-CoA C-acyltransferase (rxn03243), EC 2.3.1.16
   Acetyl-CoA + Decanoyl-CoA ⇌ CoA + 3-Oxododecanoyl-CoA  (cytosol)
   Genes: (peg.1035) or (peg.2421) or (peg.3288)

7. Acetyl-CoA:acetyl-CoA C-acetyltransferase (rxn00178), EC 2.3.1.9
   2 Acetyl-CoA ⇌ CoA + Acetoacetyl-CoA  (cytosol)
   Genes: (peg.1035) or (peg.2421) or (peg.3288)

8. Octanoyl-CoA:acetyl-CoA C-acyltransferase (rxn02680), EC 2.3.1.16
   Acetyl-CoA + Octanoyl-CoA ⇌ CoA + 3-Oxodecanoyl-CoA  (cytosol)
   Genes: (peg.1035) or (peg.2421) or (peg.3288)